Reactions with no subsystem in an organism or community that the file does not name (part 52 of 174)
Subsystem of irreversible_cochliobolus_maize_leaf_community (niazchebuet/mazie_CH), a genome-scale metabolic model of an organism or community that the file does not name. It holds 3767 reactions and 3447 genes.

1358. (rev) (MR00268[c]_REV)
   Norspermidine + Hydrogen Peroxide + 3-Aminopropanal -> norspermine + H2O + Oxygen  (cytosol)
   Genes: pao1 or GRMZM2G149786 or pao1 or GRMZM2G396856 or pao1 or GRMZM2G150248 or pao1 or GRMZM2G355021 or pao1 or GRMZM5G876960 or pao1 or GRMZM2G059958 or pao1 or GRMZM2G035994 or pao1 or GRMZM2G078033 or pao1 or GRMZM2G000052 or pao1 or GRMZM2G019863 or pao1 or GRMZM2G071343 or pao1 or GRMZM2G071217 or pao1 or GRMZM2G153799 or pao1 or GRMZM2G030529 or GRMZM2G149786 or GRMZM2G396856 or GRMZM2G149786 or GRMZM2G150248 or GRMZM2G149786 or GRMZM2G355021 or GRMZM2G149786 or GRMZM5G876960 or GRMZM2G149786 or GRMZM2G059958 or GRMZM2G149786 or GRMZM2G035994 or GRMZM2G149786 or GRMZM2G078033 or GRMZM2G149786 or GRMZM2G000052 or GRMZM2G149786 or GRMZM2G019863 or GRMZM2G149786 or GRMZM2G071343 or GRMZM2G149786 or GRMZM2G071217 or GRMZM2G149786 or GRMZM2G153799 or GRMZM2G149786 or GRMZM2G030529 or GRMZM2G396856 or GRMZM2G150248 or GRMZM2G396856 or GRMZM2G355021 or GRMZM2G396856 or GRMZM5G876960 or GRMZM2G396856 or GRMZM2G059958 or GRMZM2G396856 or GRMZM2G035994 or GRMZM2G396856 or GRMZM2G078033 or GRMZM2G396856 or GRMZM2G000052 or GRMZM2G396856 or GRMZM2G019863 or GRMZM2G396856 or GRMZM2G071343 or GRMZM2G396856 or GRMZM2G071217 or GRMZM2G396856 or GRMZM2G153799 or GRMZM2G396856 or GRMZM2G030529 or GRMZM2G150248 or GRMZM2G355021 or GRMZM2G150248 or GRMZM5G876960 or GRMZM2G150248 or GRMZM2G059958 or GRMZM2G150248 or GRMZM2G035994 or GRMZM2G150248 or GRMZM2G078033 or GRMZM2G150248 or GRMZM2G000052 or GRMZM2G150248 or GRMZM2G019863 or GRMZM2G150248 or GRMZM2G071343 or GRMZM2G150248 or GRMZM2G071217 or GRMZM2G150248 or GRMZM2G153799 or GRMZM2G150248 or GRMZM2G030529 or GRMZM2G355021 or GRMZM5G876960 or GRMZM2G355021 or GRMZM2G059958 or GRMZM2G355021 or GRMZM2G035994 or GRMZM2G355021 or GRMZM2G078033 or GRMZM2G355021 or GRMZM2G000052 or GRMZM2G355021 or GRMZM2G019863 or GRMZM2G355021 or GRMZM2G071343 or GRMZM2G355021 or GRMZM2G071217 or GRMZM2G355021 or GRMZM2G153799 or GRMZM2G355021 or GRMZM2G030529 or GRMZM5G876960 or GRMZM2G059958 or GRMZM5G876960 or GRMZM2G035994 or GRMZM5G876960 or GRMZM2G078033 or GRMZM5G876960 or GRMZM2G000052 or GRMZM5G876960 or GRMZM2G019863 or GRMZM5G876960 or GRMZM2G071343 or GRMZM5G876960 or GRMZM2G071217 or GRMZM5G876960 or GRMZM2G153799 or GRMZM5G876960 or GRMZM2G030529 or GRMZM2G059958 or GRMZM2G035994 or GRMZM2G059958 or GRMZM2G078033 or GRMZM2G059958 or GRMZM2G000052 or GRMZM2G059958 or GRMZM2G019863 or GRMZM2G059958 or GRMZM2G071343 or GRMZM2G059958 or GRMZM2G071217 or GRMZM2G059958 or GRMZM2G153799 or GRMZM2G059958 or GRMZM2G030529 or GRMZM2G035994 or GRMZM2G078033 or GRMZM2G035994 or GRMZM2G000052 or GRMZM2G035994 or GRMZM2G019863 or GRMZM2G035994 or GRMZM2G071343 or GRMZM2G035994 or GRMZM2G071217 or GRMZM2G035994 or GRMZM2G153799 or GRMZM2G035994 or GRMZM2G030529 or GRMZM2G078033 or GRMZM2G000052 or GRMZM2G078033 or GRMZM2G019863 or GRMZM2G078033 or GRMZM2G071343 or GRMZM2G078033 or GRMZM2G071217 or GRMZM2G078033 or GRMZM2G153799 or GRMZM2G078033 or GRMZM2G030529 or GRMZM2G000052 or GRMZM2G019863 or GRMZM2G000052 or GRMZM2G071343 or GRMZM2G000052 or GRMZM2G071217 or GRMZM2G000052 or GRMZM2G153799 or GRMZM2G000052 or GRMZM2G030529 or GRMZM2G019863 or GRMZM2G071343 or GRMZM2G019863 or GRMZM2G071217 or GRMZM2G019863 or GRMZM2G153799 or GRMZM2G019863 or GRMZM2G030529 or GRMZM2G071343 or GRMZM2G071217 or GRMZM2G071343 or GRMZM2G153799 or GRMZM2G071343 or GRMZM2G030529 or GRMZM2G071217 or GRMZM2G153799 or GRMZM2G071217 or GRMZM2G030529 or GRMZM2G153799 or GRMZM2G030529

1359. (fwd) (MR00268[c]_FWD)
   norspermine + H2O + Oxygen -> Norspermidine + Hydrogen Peroxide + 3-Aminopropanal  (cytosol)
   Genes: pao1 or GRMZM2G149786 or pao1 or GRMZM2G396856 or pao1 or GRMZM2G150248 or pao1 or GRMZM2G355021 or pao1 or GRMZM5G876960 or pao1 or GRMZM2G059958 or pao1 or GRMZM2G035994 or pao1 or GRMZM2G078033 or pao1 or GRMZM2G000052 or pao1 or GRMZM2G019863 or pao1 or GRMZM2G071343 or pao1 or GRMZM2G071217 or pao1 or GRMZM2G153799 or pao1 or GRMZM2G030529 or GRMZM2G149786 or GRMZM2G396856 or GRMZM2G149786 or GRMZM2G150248 or GRMZM2G149786 or GRMZM2G355021 or GRMZM2G149786 or GRMZM5G876960 or GRMZM2G149786 or GRMZM2G059958 or GRMZM2G149786 or GRMZM2G035994 or GRMZM2G149786 or GRMZM2G078033 or GRMZM2G149786 or GRMZM2G000052 or GRMZM2G149786 or GRMZM2G019863 or GRMZM2G149786 or GRMZM2G071343 or GRMZM2G149786 or GRMZM2G071217 or GRMZM2G149786 or GRMZM2G153799 or GRMZM2G149786 or GRMZM2G030529 or GRMZM2G396856 or GRMZM2G150248 or GRMZM2G396856 or GRMZM2G355021 or GRMZM2G396856 or GRMZM5G876960 or GRMZM2G396856 or GRMZM2G059958 or GRMZM2G396856 or GRMZM2G035994 or GRMZM2G396856 or GRMZM2G078033 or GRMZM2G396856 or GRMZM2G000052 or GRMZM2G396856 or GRMZM2G019863 or GRMZM2G396856 or GRMZM2G071343 or GRMZM2G396856 or GRMZM2G071217 or GRMZM2G396856 or GRMZM2G153799 or GRMZM2G396856 or GRMZM2G030529 or GRMZM2G150248 or GRMZM2G355021 or GRMZM2G150248 or GRMZM5G876960 or GRMZM2G150248 or GRMZM2G059958 or GRMZM2G150248 or GRMZM2G035994 or GRMZM2G150248 or GRMZM2G078033 or GRMZM2G150248 or GRMZM2G000052 or GRMZM2G150248 or GRMZM2G019863 or GRMZM2G150248 or GRMZM2G071343 or GRMZM2G150248 or GRMZM2G071217 or GRMZM2G150248 or GRMZM2G153799 or GRMZM2G150248 or GRMZM2G030529 or GRMZM2G355021 or GRMZM5G876960 or GRMZM2G355021 or GRMZM2G059958 or GRMZM2G355021 or GRMZM2G035994 or GRMZM2G355021 or GRMZM2G078033 or GRMZM2G355021 or GRMZM2G000052 or GRMZM2G355021 or GRMZM2G019863 or GRMZM2G355021 or GRMZM2G071343 or GRMZM2G355021 or GRMZM2G071217 or GRMZM2G355021 or GRMZM2G153799 or GRMZM2G355021 or GRMZM2G030529 or GRMZM5G876960 or GRMZM2G059958 or GRMZM5G876960 or GRMZM2G035994 or GRMZM5G876960 or GRMZM2G078033 or GRMZM5G876960 or GRMZM2G000052 or GRMZM5G876960 or GRMZM2G019863 or GRMZM5G876960 or GRMZM2G071343 or GRMZM5G876960 or GRMZM2G071217 or GRMZM5G876960 or GRMZM2G153799 or GRMZM5G876960 or GRMZM2G030529 or GRMZM2G059958 or GRMZM2G035994 or GRMZM2G059958 or GRMZM2G078033 or GRMZM2G059958 or GRMZM2G000052 or GRMZM2G059958 or GRMZM2G019863 or GRMZM2G059958 or GRMZM2G071343 or GRMZM2G059958 or GRMZM2G071217 or GRMZM2G059958 or GRMZM2G153799 or GRMZM2G059958 or GRMZM2G030529 or GRMZM2G035994 or GRMZM2G078033 or GRMZM2G035994 or GRMZM2G000052 or GRMZM2G035994 or GRMZM2G019863 or GRMZM2G035994 or GRMZM2G071343 or GRMZM2G035994 or GRMZM2G071217 or GRMZM2G035994 or GRMZM2G153799 or GRMZM2G035994 or GRMZM2G030529 or GRMZM2G078033 or GRMZM2G000052 or GRMZM2G078033 or GRMZM2G019863 or GRMZM2G078033 or GRMZM2G071343 or GRMZM2G078033 or GRMZM2G071217 or GRMZM2G078033 or GRMZM2G153799 or GRMZM2G078033 or GRMZM2G030529 or GRMZM2G000052 or GRMZM2G019863 or GRMZM2G000052 or GRMZM2G071343 or GRMZM2G000052 or GRMZM2G071217 or GRMZM2G000052 or GRMZM2G153799 or GRMZM2G000052 or GRMZM2G030529 or GRMZM2G019863 or GRMZM2G071343 or GRMZM2G019863 or GRMZM2G071217 or GRMZM2G019863 or GRMZM2G153799 or GRMZM2G019863 or GRMZM2G030529 or GRMZM2G071343 or GRMZM2G071217 or GRMZM2G071343 or GRMZM2G153799 or GRMZM2G071343 or GRMZM2G030529 or GRMZM2G071217 or GRMZM2G153799 or GRMZM2G071217 or GRMZM2G030529 or GRMZM2G153799 or GRMZM2G030529

1360. (fwd) (MR00298[c]_FWD)
   Norspermidine + 2,3-dihydroxybenzoate-VibB -> norspermidine-2,3-dihydroxybenzoate + H2O + Vibb  (cytosol)

1361. (rev) (MR00298[c]_REV)
   norspermidine-2,3-dihydroxybenzoate + H2O + Vibb -> Norspermidine + 2,3-dihydroxybenzoate-VibB  (cytosol)

1362. (fwd) (MR00297[c]_FWD)
   Vibf + 2,3-dihydroxybenzoate-VibB + L-Threonine -> Vibb + dihydroxyphenyl-5-methyloxazoline-VibF + 2 H2O  (cytosol)

1363. (rev) (MR00297[c]_REV)
   Vibb + dihydroxyphenyl-5-methyloxazoline-VibF + 2 H2O -> Vibf + 2,3-dihydroxybenzoate-VibB + L-Threonine  (cytosol)

1364. (rev) (MR00299[c]_REV)
   AMP + 2,3-dihydroxybenzoate-VibB -> (2,3-Dihydroxybenzoyl)Adenylate + Vibb  (cytosol)

1365. (fwd) (MR00299[c]_FWD)
   (2,3-Dihydroxybenzoyl)Adenylate + Vibb -> AMP + 2,3-dihydroxybenzoate-VibB  (cytosol)

1366. (rev) (MR00300[c]_REV)
   dihydroxyphenyl-5-methyloxazoline-norspermidine-2,3-dihydroxybenzoate + Vibf -> dihydroxyphenyl-5-methyloxazoline-VibF + norspermidine-2,3-dihydroxybenzoate  (cytosol)

1367. (fwd) (MR00300[c]_FWD)
   dihydroxyphenyl-5-methyloxazoline-VibF + norspermidine-2,3-dihydroxybenzoate -> dihydroxyphenyl-5-methyloxazoline-norspermidine-2,3-dihydroxybenzoate + Vibf  (cytosol)

1368. (fwd) (MR00301[c]_FWD)
   dihydroxyphenyl-5-methyloxazoline-VibF + dihydroxyphenyl-5-methyloxazoline-norspermidine-2,3-dihydroxybenzoate -> Vibriobactin + Vibf  (cytosol)

1369. (rev) (MR00301[c]_REV)
   Vibriobactin + Vibf -> dihydroxyphenyl-5-methyloxazoline-VibF + dihydroxyphenyl-5-methyloxazoline-norspermidine-2,3-dihydroxybenzoate  (cytosol)

1370. MR00472[c]
   1-(3-aminopropyl)-4-aminobutanal -> 1-(3-aminopropyl)-pyrrolinium + H2O  (cytosol)

1371. MR00473[c]
   1-(3-aminopropyl)-pyrrolinium -> 1,5-diazabicyclononane + H+  (cytosol)

1372. MR00477[d]
   5-Dehydroepisterol + 2 NADPH -> 24-Methylenecholesterol + 2 NADP  (d)

1373. MR00941[d]
   24-Methylenecholesterol -> 24-methyldesmosterol  (d)

1374. MR00478[d]
   24-methyldesmosterol + H+ + NADPH -> NADP + Campesterol  (d)

1375. MR00430[d]
   Campesterol + NADP -> Brassicasterol + H+ + NADPH  (d)

1376. MR00948[d]
   2 H+ + 24-methyldesmosterol -> 24-epi-campesterol  (d)

1377. MR00578[d]
   24-epi-campesterol + Oxygen + H+ + NADPH -> 2 H2O + NADP + Brassicasterol  (d)

1378. MR00479[p]
   DIMBOA-Glucoside + H2O -> DIMBOA + Alpha-Glucose  (compartment p)
   Genes: glu1 or GRMZM2G031628 or glu1 or GRMZM2G031660 or glu1 or GRMZM2G112704 or glu1 or GRMZM2G069024 or glu1 or GRMZM2G118003 or glu1 or AC217401.3_FGP002 or GRMZM2G031628 or GRMZM2G031660 or GRMZM2G031628 or GRMZM2G112704 or GRMZM2G031628 or GRMZM2G069024 or GRMZM2G031628 or GRMZM2G118003 or GRMZM2G031628 or AC217401.3_FGP002 or GRMZM2G031660 or GRMZM2G112704 or GRMZM2G031660 or GRMZM2G069024 or GRMZM2G031660 or GRMZM2G118003 or GRMZM2G031660 or AC217401.3_FGP002 or GRMZM2G112704 or GRMZM2G069024 or GRMZM2G112704 or GRMZM2G118003 or GRMZM2G112704 or AC217401.3_FGP002 or GRMZM2G069024 or GRMZM2G118003 or GRMZM2G069024 or AC217401.3_FGP002 or GRMZM2G118003 or AC217401.3_FGP002

1379. MR00479[q]
   DIMBOA-Glucoside + H2O -> DIMBOA + Alpha-Glucose  (q)
   Genes: glu1 or GRMZM2G031628 or glu1 or GRMZM2G031660 or glu1 or GRMZM2G112704 or glu1 or GRMZM2G069024 or glu1 or GRMZM2G118003 or glu1 or AC217401.3_FGP002 or GRMZM2G031628 or GRMZM2G031660 or GRMZM2G031628 or GRMZM2G112704 or GRMZM2G031628 or GRMZM2G069024 or GRMZM2G031628 or GRMZM2G118003 or GRMZM2G031628 or AC217401.3_FGP002 or GRMZM2G031660 or GRMZM2G112704 or GRMZM2G031660 or GRMZM2G069024 or GRMZM2G031660 or GRMZM2G118003 or GRMZM2G031660 or AC217401.3_FGP002 or GRMZM2G112704 or GRMZM2G069024 or GRMZM2G112704 or GRMZM2G118003 or GRMZM2G112704 or AC217401.3_FGP002 or GRMZM2G069024 or GRMZM2G118003 or GRMZM2G069024 or AC217401.3_FGP002 or GRMZM2G118003 or AC217401.3_FGP002

1380. MR00480[m]
   Campest-4-En-3Beta-Ol -> Campest-4-En-3-One + 2 H+  (mitochondrion)

1381. MR00480[p]
   Campest-4-En-3Beta-Ol -> Campest-4-En-3-One + 2 H+  (compartment p)

1382. MR00480[n]
   Campest-4-En-3Beta-Ol -> Campest-4-En-3-One + 2 H+  (nucleus)

1383. MR00480[q]
   Campest-4-En-3Beta-Ol -> Campest-4-En-3-One + 2 H+  (q)

1384. MR00482[d]
   1D-Myo-Inositol 1,3,4,5-Tetrakisphosphate + ATP -> ADP + H+ + 1D-Myo-Inositol 1,3,4,5,6-Pentakisphosphate  (d)
   Genes: GRMZM2G094666 or GRMZM2G149372 or GRMZM2G094666 or GRMZM2G066735 or GRMZM2G094666 or GRMZM2G368799 or GRMZM2G094666 or GRMZM5G863364 or GRMZM2G149372 or GRMZM2G066735 or GRMZM2G149372 or GRMZM2G368799 or GRMZM2G149372 or GRMZM5G863364 or GRMZM2G066735 or GRMZM2G368799 or GRMZM2G066735 or GRMZM5G863364 or GRMZM2G368799 or GRMZM5G863364

1385. MR00291[d]
   1D-Myo-Inositol 1,3,4,5,6-Pentakisphosphate + H2O -> 1D-Myo-Inositol 1,4,5,6-Tetrakisphosphate + Orthophosphate  (d)

1386. MR00481[d]
   ATP + 1D-Myo-Inositol 1,4,5,6-Tetrakisphosphate -> D-Myo-Inositol 1,2,4,5,6-Pentakisphosphate + ADP + H+  (d)

1387. MR00490[d]
   H2O + D-Myo-Inositol 1,2,4,5,6-Pentakisphosphate -> Orthophosphate + D-myo-inositol (1,2,5,6) tetrakisphosphate  (d)

1388. MR00491[d]
   H2O + D-myo-inositol (1,2,5,6) tetrakisphosphate -> D-myo-inositol (1,2,6) trisphosphate + Orthophosphate  (d)

1389. MR00492[d]
   H2O + D-myo-inositol (1,2,6) trisphosphate -> D-myo-inositol (1,2) bisphosphate + Orthophosphate  (d)

1390. MR00493[d]
   H2O + D-myo-inositol (1,2) bisphosphate -> 1D-myo-inositol (2) monophosphate + Orthophosphate  (d)

1391. MR00499[d]
   H2O + 1D-myo-inositol (2) monophosphate -> Orthophosphate + Myo-Inositol  (d)

1392. (rev) (MR00293[d]_REV)
   Orthophosphate + Myo-Inositol -> Myo-Inositol-Monophosphates + H2O  (d)
   Genes: GRMZM2G029731 or GRMZM2G051276 or GRMZM2G029731 or GRMZM2G034417 or GRMZM2G051276 or GRMZM2G034417

1393. (fwd) (MR00293[d]_FWD)
   Myo-Inositol-Monophosphates + H2O -> Orthophosphate + Myo-Inositol  (d)
   Genes: GRMZM2G029731 or GRMZM2G051276 or GRMZM2G029731 or GRMZM2G034417 or GRMZM2G051276 or GRMZM2G034417

1394. MR00498[d]
   H2O + D-myo-inositol (1,2) bisphosphate -> D-Myo-Inositol-1-Monophosphate + Orthophosphate  (d)

1395. MR00296[d]
   H2O + 1D-Myo-Inositol 1,3,4,5,6-Pentakisphosphate -> 1D-Myo-Inositol 3,4,5,6-Tetrakisphosphate + Orthophosphate  (d)

1396. MR00483[d]
   1D-Myo-Inositol 1,3,4,6-Tetrakisphosphate + ATP -> 5-Pp-Insp5 + ADP + H+  (d)

1397. MR00484[d]
   ATP + 5-Pp-Insp5 -> Mi-Hexakisphosphate + ADP + H+  (d)
   Genes: GRMZM2G094666 or GRMZM2G149372 or GRMZM2G094666 or GRMZM2G066735 or GRMZM2G094666 or GRMZM2G368799 or GRMZM2G094666 or GRMZM5G863364 or GRMZM2G149372 or GRMZM2G066735 or GRMZM2G149372 or GRMZM2G368799 or GRMZM2G149372 or GRMZM5G863364 or GRMZM2G066735 or GRMZM2G368799 or GRMZM2G066735 or GRMZM5G863364 or GRMZM2G368799 or GRMZM5G863364

1398. MR00485[p]
   1-L-Myo-Inositol-1-P + ATP -> D-Myo-Inositol 3,4-Bisphosphate + H+ + ADP  (compartment p)

1399. MR00486[p]
   ATP + D-Myo-Inositol 3,4-Bisphosphate -> D-myo-inositol (3,4,6)-trisphosphate + H+ + ADP  (compartment p)

1400. MR00487[p]
   ATP + D-myo-inositol (3,4,6)-trisphosphate -> 1D-Myo-Inositol 3,4,5,6-Tetrakisphosphate + H+ + ADP  (compartment p)

1401. MR00489[c]
   Inositol 1,2,3,5,6-Pentakisphosphate + H2O -> D-myo-inositol (1,2,5,6) tetrakisphosphate + Orthophosphate  (cytosol)

1402. MR00491[c]
   H2O + D-myo-inositol (1,2,5,6) tetrakisphosphate -> D-myo-inositol (1,2,6) trisphosphate + Orthophosphate  (cytosol)

1403. MR00492[c]
   H2O + D-myo-inositol (1,2,6) trisphosphate -> D-myo-inositol (1,2) bisphosphate + Orthophosphate  (cytosol)

1404. MR00493[c]
   H2O + D-myo-inositol (1,2) bisphosphate -> 1D-myo-inositol (2) monophosphate + Orthophosphate  (cytosol)

1405. MR00499[c]
   H2O + 1D-myo-inositol (2) monophosphate -> Orthophosphate + Myo-Inositol  (cytosol)

1406. (rev) (MR00293[c]_REV)
   Orthophosphate + Myo-Inositol -> Myo-Inositol-Monophosphates + H2O  (cytosol)
   Genes: GRMZM2G029731 or GRMZM2G051276 or GRMZM2G029731 or GRMZM2G034417 or GRMZM2G051276 or GRMZM2G034417

1407. (fwd) (MR00293[c]_FWD)
   Myo-Inositol-Monophosphates + H2O -> Orthophosphate + Myo-Inositol  (cytosol)
   Genes: GRMZM2G029731 or GRMZM2G051276 or GRMZM2G029731 or GRMZM2G034417 or GRMZM2G051276 or GRMZM2G034417

1408. MR00498[c]
   H2O + D-myo-inositol (1,2) bisphosphate -> D-Myo-Inositol-1-Monophosphate + Orthophosphate  (cytosol)

1409. MR00489[p]
   Inositol 1,2,3,5,6-Pentakisphosphate + H2O -> D-myo-inositol (1,2,5,6) tetrakisphosphate + Orthophosphate  (compartment p)

1410. MR00491[p]
   H2O + D-myo-inositol (1,2,5,6) tetrakisphosphate -> D-myo-inositol (1,2,6) trisphosphate + Orthophosphate  (compartment p)

1411. MR00492[p]
   H2O + D-myo-inositol (1,2,6) trisphosphate -> D-myo-inositol (1,2) bisphosphate + Orthophosphate  (compartment p)

1412. MR00493[p]
   H2O + D-myo-inositol (1,2) bisphosphate -> 1D-myo-inositol (2) monophosphate + Orthophosphate  (compartment p)

1413. MR00499[p]
   H2O + 1D-myo-inositol (2) monophosphate -> Orthophosphate + Myo-Inositol  (compartment p)

1414. (rev) (MR00294[p]_REV)
   Myo-Inositol + Orthophosphate -> L-Myo-Inositol 5-Phosphate + H2O  (compartment p)
   Genes: GRMZM2G029731 or GRMZM2G051276

1415. (fwd) (MR00294[p]_FWD)
   L-Myo-Inositol 5-Phosphate + H2O -> Myo-Inositol + Orthophosphate  (compartment p)
   Genes: GRMZM2G029731 or GRMZM2G051276

1416. (rev) (MR00295[p]_REV)
   Orthophosphate + Myo-Inositol -> 1D-myo-inositol (6)-monophosphate + H2O  (compartment p)
   Genes: GRMZM2G029731 or GRMZM2G051276

1417. (fwd) (MR00295[p]_FWD)
   1D-myo-inositol (6)-monophosphate + H2O -> Orthophosphate + Myo-Inositol  (compartment p)
   Genes: GRMZM2G029731 or GRMZM2G051276

1418. myo-inositol-phosphate phosphohydrolase (rev) (R07343[p]_REV)
   Orthophosphate + Myo-Inositol -> Myo-Inositol Phosphate + H2O  (compartment p)
   Genes: GRMZM2G051276

1419. myo-inositol-phosphate phosphohydrolase (fwd) (R07343[p]_FWD)
   Myo-Inositol Phosphate + H2O -> Orthophosphate + Myo-Inositol  (compartment p)
   Genes: GRMZM2G051276

1420. MR00498[p]
   H2O + D-myo-inositol (1,2) bisphosphate -> D-Myo-Inositol-1-Monophosphate + Orthophosphate  (compartment p)

1421. MR00489[d]
   Inositol 1,2,3,5,6-Pentakisphosphate + H2O -> D-myo-inositol (1,2,5,6) tetrakisphosphate + Orthophosphate  (d)

1422. MR00489[q]
   Inositol 1,2,3,5,6-Pentakisphosphate + H2O -> D-myo-inositol (1,2,5,6) tetrakisphosphate + Orthophosphate  (q)

1423. MR00491[q]
   H2O + D-myo-inositol (1,2,5,6) tetrakisphosphate -> D-myo-inositol (1,2,6) trisphosphate + Orthophosphate  (q)

1424. MR00492[q]
   H2O + D-myo-inositol (1,2,6) trisphosphate -> D-myo-inositol (1,2) bisphosphate + Orthophosphate  (q)

1425. MR00493[q]
   H2O + D-myo-inositol (1,2) bisphosphate -> 1D-myo-inositol (2) monophosphate + Orthophosphate  (q)

1426. MR00499[q]
   H2O + 1D-myo-inositol (2) monophosphate -> Myo-Inositol + Orthophosphate  (q)

1427. MR00498[q]
   H2O + D-myo-inositol (1,2) bisphosphate -> D-Myo-Inositol-1-Monophosphate + Orthophosphate  (q)

1428. MR00490[c]
   D-Myo-Inositol 1,2,4,5,6-Pentakisphosphate + H2O -> Orthophosphate + D-myo-inositol (1,2,5,6) tetrakisphosphate  (cytosol)

1429. MR00490[p]
   D-Myo-Inositol 1,2,4,5,6-Pentakisphosphate + H2O -> Orthophosphate + D-myo-inositol (1,2,5,6) tetrakisphosphate  (compartment p)

1430. MR00490[q]
   D-Myo-Inositol 1,2,4,5,6-Pentakisphosphate + H2O -> Orthophosphate + D-myo-inositol (1,2,5,6) tetrakisphosphate  (q)

1431. MR00494[c]
   H2O + Inositol 1,2,3,5,6-Pentakisphosphate -> D-myo-inositol (1,2,3,6) tetrakisphosphate + Orthophosphate  (cytosol)

1432. MR00495[c]
   H2O + D-myo-inositol (1,2,3,6) tetrakisphosphate -> D-myo-inositol (1,2,3) trisphosphate + Orthophosphate  (cytosol)

1433. MR00497[c]
   H2O + D-myo-inositol (1,2,3) trisphosphate -> Orthophosphate + D-myo-inositol (1,2) bisphosphate  (cytosol)

1434. MR00496[c]
   H2O + D-myo-inositol (1,2,3,6) tetrakisphosphate -> Orthophosphate + D-myo-inositol (1,2,6) trisphosphate  (cytosol)

1435. MR00494[p]
   H2O + Inositol 1,2,3,5,6-Pentakisphosphate -> D-myo-inositol (1,2,3,6) tetrakisphosphate + Orthophosphate  (compartment p)

1436. MR00495[p]
   H2O + D-myo-inositol (1,2,3,6) tetrakisphosphate -> D-myo-inositol (1,2,3) trisphosphate + Orthophosphate  (compartment p)

1437. MR00497[p]
   H2O + D-myo-inositol (1,2,3) trisphosphate -> Orthophosphate + D-myo-inositol (1,2) bisphosphate  (compartment p)

1438. MR00496[p]
   H2O + D-myo-inositol (1,2,3,6) tetrakisphosphate -> Orthophosphate + D-myo-inositol (1,2,6) trisphosphate  (compartment p)

1439. MR00494[d]
   H2O + Inositol 1,2,3,5,6-Pentakisphosphate -> D-myo-inositol (1,2,3,6) tetrakisphosphate + Orthophosphate  (d)

1440. MR00495[d]
   H2O + D-myo-inositol (1,2,3,6) tetrakisphosphate -> D-myo-inositol (1,2,3) trisphosphate + Orthophosphate  (d)

1441. MR00497[d]
   H2O + D-myo-inositol (1,2,3) trisphosphate -> Orthophosphate + D-myo-inositol (1,2) bisphosphate  (d)

1442. MR00496[d]
   H2O + D-myo-inositol (1,2,3,6) tetrakisphosphate -> Orthophosphate + D-myo-inositol (1,2,6) trisphosphate  (d)

1443. MR00494[q]
   H2O + Inositol 1,2,3,5,6-Pentakisphosphate -> D-myo-inositol (1,2,3,6) tetrakisphosphate + Orthophosphate  (q)

1444. MR00495[q]
   H2O + D-myo-inositol (1,2,3,6) tetrakisphosphate -> D-myo-inositol (1,2,3) trisphosphate + Orthophosphate  (q)

1445. MR00497[q]
   H2O + D-myo-inositol (1,2,3) trisphosphate -> Orthophosphate + D-myo-inositol (1,2) bisphosphate  (q)

1446. MR00496[q]
   H2O + D-myo-inositol (1,2,3,6) tetrakisphosphate -> Orthophosphate + D-myo-inositol (1,2,6) trisphosphate  (q)

1447. MR00500[d]
   H2O + Inositol 1,2,3,5,6-Pentakisphosphate -> D-myo-inositol (1,2,3,4) tetrakisphosphate + Orthophosphate  (d)

1448. MR00501[d]
   H2O + D-myo-inositol (1,2,3,4) tetrakisphosphate -> Orthophosphate + D-myo-inositol (1,2,3) trisphosphate  (d)

1449. MR00502[d]
   H2O + D-myo-inositol (1,2,3,4) tetrakisphosphate -> D-myo-inositol (2,3,4) trisphosphate + Orthophosphate  (d)

1450. MR00503[d]
   H2O + D-myo-inositol (2,3,4) trisphosphate -> D-myo-inositol (2,4) bisphosphate + Orthophosphate  (d)

1451. MR00504[d]
   H2O + D-myo-inositol (2,4) bisphosphate -> Orthophosphate + 1D-myo-inositol (2) monophosphate  (d)

1452. MR00505[c]
   Beta-L-Arabinose 1-Phosphate + H+ + UDP -> UDP-L-Arabinose + Orthophosphate  (cytosol)
   Genes: GRMZM2G161493 or GRMZM2G396565 or GRMZM2G161493 or GRMZM2G116586 or GRMZM2G396565 or GRMZM2G116586

1453. MR00603[c]
   1,4-Beta-D-Xylan + UDP-L-Arabinose -> arabinoxylan + UDP  (cytosol)

1454. MR01081[c]
   H2O + UDP-L-Arabinose -> L-Arabinose + UDP  (cytosol)

1455. UDP-L-arabinopyranose furanomutase (fwd) (R09009[c]_FWD)
   UDP-L-Arabinose -> UDP-L-Arabinofuranose  (cytosol)
   Genes: GRMZM2G172956 or GRMZM2G119241

1456. UDP-L-arabinopyranose furanomutase (rev) (R09009[c]_REV)
   UDP-L-Arabinofuranose -> UDP-L-Arabinose  (cytosol)
   Genes: GRMZM2G172956 or GRMZM2G119241

1457. MR00505[d]
   Beta-L-Arabinose 1-Phosphate + H+ + UDP -> UDP-L-Arabinose + Orthophosphate  (d)
   Genes: GRMZM2G161493 or GRMZM2G396565 or GRMZM2G161493 or GRMZM2G116586 or GRMZM2G396565 or GRMZM2G116586

1458. MR00603[d]
   1,4-Beta-D-Xylan + UDP-L-Arabinose -> arabinoxylan + UDP  (d)

1459. MR01081[d]
   H2O + UDP-L-Arabinose -> L-Arabinose + UDP  (d)

1460. UDP-L-arabinose indol-3-ylacetyl-myo-inositol L-arabinosyltransferase (R04335[d])
   UDP-L-Arabinose + Indole-3-Acetyl-Myo-Inositol -> Indol-3-Ylacetyl-Myo-Inositol L-Arabinoside + UDP  (d)

1461. UDP-L-arabinopyranose furanomutase (fwd) (R09009[d]_FWD)
   UDP-L-Arabinose -> UDP-L-Arabinofuranose  (d)
   Genes: GRMZM2G172956 or GRMZM2G119241

1462. UDP-L-arabinopyranose furanomutase (rev) (R09009[d]_REV)
   UDP-L-Arabinofuranose -> UDP-L-Arabinose  (d)
   Genes: GRMZM2G172956 or GRMZM2G119241

1463. MR00514[c]
   2-Succinylbenzoate + ATP + CoA -> 2-Succinylbenzoyl-CoA + ADP + Orthophosphate  (cytosol)
   Genes: GRMZM2G066426

1464. MR00514[d]
   2-Succinylbenzoate + ATP + CoA -> 2-Succinylbenzoyl-CoA + ADP + Orthophosphate  (d)
   Genes: GRMZM2G066426

1465. MR00515[m]
   2-Keto-Isovalerate + H+ -> isobutanal + CO2  (mitochondrion)
   Genes: GRMZM2G438178 or pdc2 or GRMZM2G438178 or pdc1 or GRMZM2G438178 or GRMZM2G434792 or GRMZM2G438178 or GRMZM2G038170 or GRMZM2G438178 or pdc3 or pdc2 or pdc1 or pdc2 or GRMZM2G434792 or pdc2 or GRMZM2G038170 or pdc2 or pdc3 or pdc1 or GRMZM2G434792 or pdc1 or GRMZM2G038170 or pdc1 or pdc3 or GRMZM2G434792 or GRMZM2G038170 or GRMZM2G434792 or pdc3 or GRMZM2G038170 or pdc3

1466. MR00515[p]
   2-Keto-Isovalerate + H+ -> isobutanal + CO2  (compartment p)
   Genes: GRMZM2G438178 or pdc2 or GRMZM2G438178 or pdc1 or GRMZM2G438178 or GRMZM2G434792 or GRMZM2G438178 or GRMZM2G038170 or GRMZM2G438178 or pdc3 or pdc2 or pdc1 or pdc2 or GRMZM2G434792 or pdc2 or GRMZM2G038170 or pdc2 or pdc3 or pdc1 or GRMZM2G434792 or pdc1 or GRMZM2G038170 or pdc1 or pdc3 or GRMZM2G434792 or GRMZM2G038170 or GRMZM2G434792 or pdc3 or GRMZM2G038170 or pdc3

1467. MR00515[n]
   2-Keto-Isovalerate + H+ -> isobutanal + CO2  (nucleus)
   Genes: GRMZM2G438178 or pdc2 or GRMZM2G438178 or pdc1 or GRMZM2G438178 or GRMZM2G434792 or GRMZM2G438178 or GRMZM2G038170 or GRMZM2G438178 or pdc3 or pdc2 or pdc1 or pdc2 or GRMZM2G434792 or pdc2 or GRMZM2G038170 or pdc2 or pdc3 or pdc1 or GRMZM2G434792 or pdc1 or GRMZM2G038170 or pdc1 or pdc3 or GRMZM2G434792 or GRMZM2G038170 or GRMZM2G434792 or pdc3 or GRMZM2G038170 or pdc3

1468. MR00515[q]
   2-Keto-Isovalerate + H+ -> isobutanal + CO2  (q)
   Genes: GRMZM2G438178 or pdc2 or GRMZM2G438178 or pdc1 or GRMZM2G438178 or GRMZM2G434792 or GRMZM2G438178 or GRMZM2G038170 or GRMZM2G438178 or pdc3 or pdc2 or pdc1 or pdc2 or GRMZM2G434792 or pdc2 or GRMZM2G038170 or pdc2 or pdc3 or pdc1 or GRMZM2G434792 or pdc1 or GRMZM2G038170 or pdc1 or pdc3 or GRMZM2G434792 or GRMZM2G038170 or GRMZM2G434792 or pdc3 or GRMZM2G038170 or pdc3